Fructose and mannose metabolism in Acinetobacter baumannii Naval 21
Subsystem of AGORA2 Acinetobacter baumannii Naval 21, a genome-scale metabolic model of Acinetobacter baumannii Naval 21, version 2.01. It holds 4 reactions and 5 genes.

1. D-Fructose 1-Phosphate D-Glyceraldehyde-3-Phosphate-Lyase, EC 4.1.2.13
   D-Fructose 1-phosphate <-> Dihydroxyacetone phosphate + D-Glyceraldehyde  (cytosol)
   Genes: ACINNAV21_RS12960

2. Phosphomannomutase, EC 5.4.2.8
   D-Mannose 1-phosphate <-> D-Mannose 6-phosphate  (cytosol)
   Genes: ACINNAV21_RS22190 or ACINNAV21_RS20845

3. Mannose-6-Phosphate Isomerase, EC 5.3.1.8
   D-Mannose 6-phosphate <-> D-Fructose 6-phosphate  (cytosol)
   Genes: ACINNAV21_RS11705

4. sorbitol-6-phosphate dehydrogenase, EC 1.1.1.140
   NAD+ + D-Sorbitol 6-phosphate <-> D-Fructose 6-phosphate + H+ + NADH  (cytosol)
   Genes: ACINNAV21_RS14875